One subsystem of Enterobacter_aerogenes_KCTC_2190_SEED_model (auz107/DS_Lab), a genome-scale metabolic model of Klebsiella aerogenes KCTC 2190: 15 reactions and 15 genes.
The model file names no subsystems; reactions are grouped by the subsystem or pathway that their identifiers have in BiGG, VMH, KEGG or MetaCyc, so a group may be only a fragment of its pathway.

1. Acetyl-CoA:D-glucosamine-1-phosphate N-acetyltransferase, EC 2.3.1.4
   D-Glucosamine1-phosphate + Acetyl-CoA => H+ + N-Acetyl-D-glucosamine1-phosphate + CoA  (cytosol_0)
   Genes: kb|g.55.peg.793 and kb|g.55.peg.793

2. UTP:N-acetyl-alpha-D-glucosamine-1-phosphate uridylyltransferase, EC 2.7.7.23
   N-Acetyl-D-glucosamine1-phosphate + UTP <=> PPi + UDP-N-acetylglucosamine  (cytosol_0)
   Genes: kb|g.55.peg.793 and kb|g.55.peg.793

3. Phosphoenolpyruvate:UDP-N-acetyl-D-glucosamine, EC 2.5.1.7
   Phosphoenolpyruvate + UDP-N-acetylglucosamine <=> UDP-N-acetylglucosamine enolpyruvate + H+ + Phosphate  (cytosol_0)
   Genes: kb|g.55.peg.4649

4. UDP-N-acetylmuramate:NADP+ oxidoreductase, EC 1.1.1.158
   UDP-MurNAc + NADP <=> UDP-N-acetylglucosamine enolpyruvate + H+ + NADPH  (cytosol_0)
   Genes: kb|g.55.peg.43

5. UDP-N-acetyl-D-glucosamine 4-epimerase, EC 5.1.3.7
   UDP-N-acetylglucosamine <=> UDP-N-acetyl-D-galactosamine  (cytosol_0)
   Genes: kb|g.55.peg.2624 or kb|g.55.peg.2624

6. UDP-N-acetyl-D-glucosamine 2-epimerase, EC 5.1.3.14
   H2O + UDP-N-acetylglucosamine => UDP + N-Acetyl-D-mannosamine  (cytosol_0)
   Genes: kb|g.55.peg.4276 or kb|g.55.peg.201

7. N-Acetylneuraminate pyruvate-lyase, EC 4.1.3.3
   Neu5Ac <=> Pyruvate + N-Acetyl-D-mannosamine  (cytosol_0)
   Genes: kb|g.55.peg.4785

8. ATP:N-acyl-D-mannosamine 6-phosphotransferase, EC 2.7.1.60
   ATP + N-Acetyl-D-mannosamine <=> N-Acetylmannosamine 6-phosphate + ADP  (cytosol_0)
   Genes: kb|g.55.peg.4143

9. N-Acetyl-D-glucosamine 6-phosphate 2-epimerase, EC 5.1.3.9
   N-Acetyl-D-glucosamine 6-phosphate <=> N-Acetylmannosamine 6-phosphate  (cytosol_0)
   Genes: kb|g.55.peg.4308

10. UDP-N-acetyl-D-glucosamine 2-epimerase, EC 5.1.3.14
   UDP-N-acetylglucosamine <=> UDP-N-acetyl-D-mannosamine  (cytosol_0)
   Genes: kb|g.55.peg.4276 or kb|g.55.peg.201

11. UDP-N-acetyl-D-mannosamine:NAD+ 1-oxidoreductase, EC 1.1.1.-
   H2O + 2 NAD + UDP-N-acetyl-D-mannosamine <=> 3 H+ + 2 NADH + UDP-N-acetyl-D-mannosaminouronate  (cytosol_0)
   Genes: kb|g.55.peg.361

12. D-Glucosamine 1-phosphate 1,6-phosphomutase, EC 5.4.2.2
   D-Glucosamine1-phosphate <=> D-Glucosamine phosphate  (cytosol_0)
   Genes: kb|g.55.peg.4003

13. D-Glucosamine-6-phosphate ketol-isomerase(deaminating), EC 3.5.99.6
   H2O + D-Glucosamine phosphate => NH3 + D-fructose-6-phosphate  (cytosol_0)
   Genes: kb|g.55.peg.1606

14. N-Acetyl-D-glucosamine-6-phosphate amidohydrolase, EC 3.5.1.25
   H2O + N-Acetyl-D-glucosamine 6-phosphate <=> Acetate + D-Glucosamine phosphate  (cytosol_0)
   Genes: kb|g.55.peg.4111 or kb|g.55.peg.1568

15. Hexosaminidase, EC 3.2.1.52
   H2O + Chitobiose => 2 N-Acetyl-D-glucosamine  (cytosol_0)
   Genes: kb|g.55.peg.1380

Genes: kb|g.55.peg.793, kb|g.55.peg.361, kb|g.55.peg.4308, kb|g.55.peg.4649, kb|g.55.peg.2624, kb|g.55.peg.4785, kb|g.55.peg.4003, kb|g.55.peg.1606, kb|g.55.peg.4276, kb|g.55.peg.201, kb|g.55.peg.1380, kb|g.55.peg.4111, kb|g.55.peg.1568, kb|g.55.peg.4143, kb|g.55.peg.43

Subsystem: Amino sugar and nucleotide sugar metabolism